Pentose phosphate pathway in Riemerella anatipestifer RA-CH-1
Subsystem of Path2Models BMID000000142288, a genome-scale metabolic model of Riemerella anatipestifer RA-CH-1. It holds 15 reactions and 12 genes.
The model assigns no subsystems; reactions are grouped by the KEGG pathway of their KEGG reaction, so a group may be only a fragment of its pathway. Arrows are two-way because the pipeline did not curate directions.

reaction | equation | compartment | EC | gene rule | PMID
MNXR2184_i: D-fructose-1,6-bisphosphate D-glyceraldehyde-3-phosphate-lyase (glycerone-phosphate-forming) | D-fructofuranose 1,6-bisphosphate(4-) <-> D-glyceraldehyde 3-phosphate + glycerone phosphate | intracellular | 4.1.2.13 | B739_0956 | -
MNXR1794_i: 2-deoxy-D-ribose-5-phosphate acetaldehyde-lyase (D-glyceraldehyde-3-phosphate-forming) | D-glyceraldehyde 3-phosphate + acetaldehyde <-> 2-deoxy-D-ribofuranose 5-phosphate(2-) | intracellular | 4.1.2.4 | B739_0111 | -
MNXR34453_i: R02750 | H(+) + 2-deoxy-D-ribofuranose 5-phosphate(2-) + ADP <-> ATP + Deoxyribose | intracellular | 2.7.1.15 | B739_1188 | -
MNXR56324_i: Sedoheptulose-7-phosphate:D-glyceraldehyde-3-phosphate glycolaldehyde transferase | sedoheptulose 7-phosphate(2-) + D-glyceraldehyde 3-phosphate <-> D-xylulose 5-phosphate(2-) + D-ribose 5-phosphate | intracellular | 2.2.1.1 | B739_1704 or B739_1721 | -
MNXR55861_i: ATP:D-ribose-5-phosphate diphosphotransferase | H(+) + AMP + 5-phosphoribosyl diphosphate <-> ATP + D-ribose 5-phosphate | intracellular | 2.7.6.1 | B739_0630 | -
MNXR57089_i: ATP:D-ribose 5-phosphotransferase | H(+) + ADP + D-ribose 5-phosphate <-> ATP + beta-D-ribose | intracellular | 2.7.1.15 | B739_1188 | -
MNXR55894_i: D-ribose-5-phosphate aldose-ketose-isomerase | D-ribulose 5-phosphate(2-) <-> D-ribose 5-phosphate | intracellular | 5.3.1.20, 5.3.1.6 | B739_0711 | -
MNXR4653_i: D-Ribulose-5-phosphate 3-epimerase | D-xylulose 5-phosphate(2-) <-> D-ribulose 5-phosphate(2-) | intracellular | 5.1.3.1 | B739_1203 | -
MNXR35646_i: D-Fructose 6-phosphate:D-glyceraldehyde-3-phosphate glycolaldehyde transferase | D-xylulose 5-phosphate(2-) + D-erythrose 4-phosphate(2-) <-> D-glyceraldehyde 3-phosphate + beta-D-fructofuranose 6-phosphate(2-) | intracellular | 2.2.1.1 | B739_1704 or B739_1721 | -
MNXR35645_i: sedoheptulose-7-phosphate:D-glyceraldehyde-3-phosphate glyceronetransferase | D-erythrose 4-phosphate(2-) + beta-D-fructofuranose 6-phosphate(2-) <-> sedoheptulose 7-phosphate(2-) + D-glyceraldehyde 3-phosphate | intracellular | 2.2.1.2 | B739_2068 | -
MNXR39694_i: ATP:D-fructose-6-phosphate 1-phosphotransferase | H(+) + D-fructofuranose 1,6-bisphosphate(4-) + ADP <-> ATP + beta-D-fructofuranose 6-phosphate(2-) | intracellular | 2.7.1.11 | B739_1344 or B739_1318 | -
MNXR39683_i: D-Fructose-1,6-bisphosphate 1-phosphohydrolase | H2O + D-fructofuranose 1,6-bisphosphate(4-) <-> beta-D-fructofuranose 6-phosphate(2-) + phosphate | intracellular | 3.1.3.11 | B739_1318 or B739_1344 | -
MNXR35757_i: alpha-D-Glucose 6-phosphate ketol-isomerase | beta-D-fructofuranose 6-phosphate(2-) <-> alpha-D-glucose 6-phosphate(2-) | intracellular | 5.3.1.9 | B739_1120 | -
MNXR6501_i: alpha-D-Glucose 6-phosphate ketol-isomerase | alpha-D-glucose 6-phosphate(2-) <-> beta-D-glucose 6-phosphate(2-) | intracellular | 5.1.3.15, 5.3.1.9 | B739_1120 | -
MNXR39702_i: ADP:D-fructose-6-phosphate 1-phosphotransferase | H(+) + AMP + D-fructofuranose 1,6-bisphosphate(4-) <-> ADP + beta-D-fructofuranose 6-phosphate(2-) | intracellular | 2.7.1.146 | B739_1318 or B739_1344 | -